Bile acid biosynthesis in Homo sapiens (part 1 of 2)
Subsystem of blankName (saracardoso/Metabolic_Models), a genome-scale metabolic model of Homo sapiens. It holds 230 reactions and 97 genes.

1. MAR01581, EC 1.14.13.17
   cholesterol + H+ + NADPH + O2 -> 7alpha-hydroxycholesterol + H2O + NADP+  (endoplasmic reticulum)
   Genes: CYP7A1
   Evidence: PMID 1591235, 2106520, 7288293
   KEGG R01463; MetaNetX MNXR107010, MNXR124730 Closed in the default model.

2. MAR01584, EC 1.1.1.181
   7alpha-hydroxycholesterol + NAD+ -> 7alpha-hydroxycholest-4-en-3-one + H+ + NADH  (endoplasmic reticulum)
   Genes: HSD3B7
   Rhea 11897, 11896; KEGG R04263 Closed in the default model.

3. MAR01589, EC 1.14.13.95
   7alpha-hydroxycholest-4-en-3-one + H+ + NADPH + O2 -> 7alpha,12alpha-dihydroxycholest-4-en-3-one + H2O + NADP+  (endoplasmic reticulum)
   Genes: CYP8B1
   Evidence: PMID 1591235, 6806291
   Rhea 10505, 10504; KEGG R04826; MetaNetX MNXR102297, MNXR109144 Closed in the default model.

4. MAR01590, EC 1.14.13.95
   7alpha-hydroxycholest-4-en-3-one + H+ + NADH + O2 -> 7alpha,12alpha-dihydroxycholest-4-en-3-one + H2O + NAD+  (endoplasmic reticulum)
   Genes: CYP8B1 Closed in the default model.

5. MAR01585, EC 1.1.1.181
   7alpha-hydroxycholesterol + NADP+ -> 7alpha-hydroxycholest-4-en-3-one + H+ + NADPH  (endoplasmic reticulum)
   Genes: HSD3B7
   Evidence: PMID 12679481
   KEGG R04264; MetaNetX MNXR105366, MNXR108768 Closed in the default model.

6. MAR01595, EC 1.3.1.3, 1.3.99.6
   7alpha,12alpha-dihydroxycholest-4-en-3-one + H+ + NADPH -> 7alpha,12alpha-dihydroxy-5beta-cholestan-3-one + NADP+  (cytosol)
   Genes: AKR1D1
   Evidence: PMID 7508385
   Rhea 46633, 46632; KEGG R04817; MetaNetX MNXR109138, MNXR124224 Closed in the default model.

7. MAR01598, EC 1.1.1.50
   7alpha,12alpha-dihydroxy-5beta-cholestan-3-one + H+ + NADH -> 5beta-cholestan-3alpha,7alpha,12alpha-triol + NAD+  (cytosol)
   Genes: AKR1C4
   Evidence: PMID 1591235, 3459552
   KEGG R04824; MetaNetX MNXR109142, MNXR95669 Closed in the default model.

8. MAR01604, EC 1.14.13.15
   5beta-cholestan-3alpha,7alpha,12alpha-triol + H+ + NADPH + O2 -> 5beta-cholestane-3alpha,7alpha,12alpha,26-tetrol + H2O + NADP+  (cytosol)
   Genes: CYP27A1
   Evidence: PMID 1591235, 271969, 4026854, 7077149
   KEGG R04807; MetaNetX MNXR109131

9. MAR01608, EC 1.14.13.15
   5beta-cholestane-3alpha,7alpha,12alpha,26-tetrol + NAD+ -> 3alpha,7alpha,12alpha-trihydroxy-5beta-cholestan-26-al + H+ + NADH  (cytosol)
   Genes: CYP27A1
   Evidence: PMID 1591235, 6338006
   KEGG R03507; MetaNetX MNXR108216

10. MAR01611, EC 1.14.13.15
   3alpha,7alpha,12alpha-trihydroxy-5beta-cholestan-26-al + H2O + NAD+ -> 3alpha,7alpha,12alpha-trihydroxy-5beta-cholestanate + 2 H+ + NADH  (cytosol)
   Genes: CYP27A1
   Evidence: PMID 1591235, 5723340, 5914340
   KEGG R03506; MetaNetX MNXR108215

11. MAR01627, EC 6.2.1.7
   3alpha,7alpha,12alpha-trihydroxy-5beta-cholestanate + ATP + CoA -> 25(R)THCA-CoA + AMP + PPi  (cytosol)
   Genes: SLC27A5 or SLC27A2
   Evidence: PMID 10479480, 10749848, 11980911
   KEGG R08733; MetaNetX MNXR112239

12. RE2626C
   H2O + NADP+ + 3alpha,7alpha,12alpha-trihydroxy-5beta-cholestan-27-al <-> 3alpha,7alpha,12alpha-trihydroxy-5beta-cholestanate + 2 H+ + NADPH  (cytosol)
   Evidence: PMID 9210654, 9660774
   MetaNetX MNXR103704

13. Aldehyde Dehydrogenase (NAD+), EC 1.2.1.3
   3alpha,7alpha,12alpha-trihydroxy-5beta-cholestanate + 2 H+ + NADH -> H2O + NAD+ + 3alpha,7alpha,12alpha-trihydroxy-5beta-cholestan-27-al  (cytosol)
   Genes: ALDH3A1 or ALDH9A1
   Evidence: PMID 1591235 Closed in the default model.

14. RE3252C
   5beta-cholestane-3alpha,7alpha,12alpha,27,27-pentaol <-> H2O + 3alpha,7alpha,12alpha-trihydroxy-5beta-cholestan-27-al  (cytosol)
   Evidence: PMID 9210654, 9660774
   MetaNetX MNXR103852

15. MAR01803, EC 1.14.13.15
   3alpha,7alpha,12alpha-trihydroxy-5beta-cholestan-26-al + H+ + NADH <-> 5beta-cholestane-3alpha,7alpha,12alpha,27-tetraol + NAD+  (cytosol)
   Genes: CYP27A1
   Evidence: PMID 9660774
   KEGG R03507; MetaNetX MNXR103703

16. MAR01804, EC 1.14.13.-
   5beta-cholestane-3alpha,7alpha,12alpha,27-tetraol + H+ + NADPH + O2 -> 5beta-cholestane-3alpha,7alpha,12alpha,27,27-pentaol + H2O + NADP+  (cytosol)
   Genes: CYP2E1 or CYP27A1
   Evidence: PMID 9210654, 9660774
   MetaNetX MNXR103851

17. RE3251C
   5beta-cholestane-3alpha,7alpha,12alpha,26-tetrol + H+ + NADPH + O2 -> 5beta-cholestane-3alpha,7alpha,12alpha,27,27-pentaol + H2O + NADP+  (cytosol)
   Evidence: PMID 9210654, 9660774
   MetaNetX MNXR103851 Closed in the default model.

18. MAR01599, EC 1.1.1.50, 1.1.1.213
   7alpha,12alpha-dihydroxy-5beta-cholestan-3-one + H+ + NADPH -> 5beta-cholestan-3alpha,7alpha,12alpha-triol + NADP+  (cytosol)
   Genes: AKR1C2 or AKR1C1 or AKR1C3 or AKR1C4
   Evidence: PMID 1591235, 3459552
   KEGG R04825; MetaNetX MNXR105379, MNXR109143 Closed in the default model.

19. MAR01605, EC 1.14.13.15
   5beta-cholestan-3alpha,7alpha,12alpha-triol + H+ + NADPH + O2 -> 5beta-cholestane-3alpha,7alpha,12alpha,26-tetrol + H2O + NADP+  (mitochondria)
   Genes: CYP27A1
   Evidence: PMID 1708392, 2019602, 9660774
   KEGG R04807; MetaNetX MNXR102264, MNXR109131

20. MAR01609, EC 1.14.13.15
   5beta-cholestane-3alpha,7alpha,12alpha,26-tetrol + NAD+ -> 3alpha,7alpha,12alpha-trihydroxy-5beta-cholestan-26-al + H+ + NADH  (mitochondria)
   Genes: CYP27A1
   KEGG R03507; MetaNetX MNXR102265

21. MAR01613, EC 1.14.13.15
   3alpha,7alpha,12alpha-trihydroxy-5beta-cholestan-26-al + NADH + O2 -> 3alpha,7alpha,12alpha-trihydroxy-5beta-cholestanate + H2O + NAD+  (mitochondria)
   Genes: CYP27A1

22. RE2626M
   3alpha,7alpha,12alpha-trihydroxy-5beta-cholestan-27-al + H2O + NADP+ <-> 3alpha,7alpha,12alpha-trihydroxy-5beta-cholestanate + 2 H+ + NADPH  (mitochondria)
   Genes: CYP27A1
   Evidence: PMID 9210654, 9660774

23. Aldehyde Dehydrogenase (NAD+), EC 1.2.1.3
   3alpha,7alpha,12alpha-trihydroxy-5beta-cholestanate + 2 H+ + NADH -> 3alpha,7alpha,12alpha-trihydroxy-5beta-cholestan-27-al + H2O + NAD+  (mitochondria)
   Genes: ALDH2 or ALDH1B1 or ALDH7A1
   Evidence: PMID 1591235 Closed in the default model.

24. MAR01806, EC 1.14.13.15
   3alpha,7alpha,12alpha-trihydroxy-5beta-cholestan-27-al + H+ + NADH <-> 5beta-cholestane-3alpha,7alpha,12alpha,27-tetraol + NAD+  (mitochondria)
   Genes: CYP27A1
   Evidence: PMID 9660774
   KEGG R03507

25. MAR01802, EC 1.14.13.-
   5beta-cholestan-3alpha,7alpha,12alpha-triol + H+ + NADPH + O2 <-> 5beta-cholestane-3alpha,7alpha,12alpha,27-tetraol + H2O + NADP+  (mitochondria)
   Genes: CYP2E1 or CYP27A1
   Evidence: PMID 9660774, 9660774, 9210654
   KEGG R04807

26. MAR01805, EC 1.14.13.-
   5beta-cholestane-3alpha,7alpha,12alpha,27-tetraol + H+ + NADPH + O2 -> 5beta-cholestane-3alpha,7alpha,12alpha,27,27-pentaol + H2O + NADP+  (mitochondria)
   Genes: CYP2E1 or CYP27A1
   Evidence: PMID 9210654, 9660774
   MetaNetX MNXR103851 Closed in the default model.

27. MAR01807, EC 1.14.13.15
   3alpha,7alpha,12alpha-trihydroxy-5beta-cholestan-27-al + H2O <-> 5beta-cholestane-3alpha,7alpha,12alpha,27,27-pentaol  (mitochondria)
   Genes: CYP27A1
   Evidence: PMID 9210654, 9660774
   MetaNetX MNXR103852

28. RE2625M, EC 1.14.13.67
   5beta-cholestane-3alpha,7alpha,12alpha,26-tetrol + NAD+ <-> 3alpha,7alpha,12alpha-trihydroxy-5beta-cholestan-27-al + H+ + NADH  (mitochondria)
   Genes: CYP27A1
   Evidence: PMID 9660774

29. MAR01614, EC 1.14.13.15
   3alpha,7alpha,12alpha-trihydroxy-5beta-cholestan-26-al + NADPH + O2 -> 3alpha,7alpha,12alpha-trihydroxy-5beta-cholestanate + H2O + NADP+  (mitochondria)
   Genes: CYP27A1
   Evidence: PMID 1708392, 9660774
   KEGG R08761; MetaNetX MNXR102266, MNXR124731

30. MAR01610, EC 1.14.13.15
   5beta-cholestane-3alpha,7alpha,12alpha,26-tetrol + NADP+ -> 3alpha,7alpha,12alpha-trihydroxy-5beta-cholestan-26-al + H+ + NADPH  (mitochondria)
   Genes: CYP27A1
   Evidence: PMID 1708392, 9660774
   MetaNetX MNXR124729, MNXR97377

31. RE3251M
   5beta-cholestane-3alpha,7alpha,12alpha,26-tetrol + H+ + NADPH + O2 -> 5beta-cholestane-3alpha,7alpha,12alpha,27,27-pentaol + H2O + NADP+  (mitochondria)
   Genes: CYP27A1
   Evidence: PMID 9210654, 9660774
   MetaNetX MNXR103851

32. MAR01624, EC 6.2.1.7
   3alpha,7alpha,12alpha-trihydroxy-5beta-cholestanate + ATP + CoA -> 25(R)THCA-CoA + AMP + PPi  (endoplasmic reticulum)
   Genes: SLC27A5 or SLC27A2
   Evidence: PMID 10198260, 3183523, 8301225
   KEGG R08733; MetaNetX MNXR105207, MNXR108978 Closed in the default model.

33. MAR01625, EC 6.2.1.7
   3alpha,7alpha,12alpha-trihydroxy-5beta-cholestanate + ATP + CoA -> 25(R)THCA-CoA + AMP + PPi  (peroxisome)
   Genes: SLC27A5 or SLC27A2
   KEGG R08733; MetaNetX MNXR105207

34. MAR01632, EC 5.1.99.4
   25(R)THCA-CoA -> 25(S)THCA-CoA  (peroxisome)
   Genes: AMACR
   Evidence: PMID 11864182, 11060344, 10709654, 11060344, 11060344
   KEGG R08734; MetaNetX MNXR112240

35. MAR01638, EC 1.3.3.6, 1.17.99.-
   25(S)THCA-CoA + FADH2 + O2 -> 3alpha,7alpha,12alpha-trihydroxy-5beta-cholest-24-enoyl-CoA + FAD + 2 H2O  (peroxisome)
   Genes: ACOX3 or ACOX1

36. MAR01642, EC 4.2.1.107
   3alpha,7alpha,12alpha-trihydroxy-5beta-cholest-24-enoyl-CoA + H2O -> (24R,25R)3alpha,7alpha,12alpha,24-tetrahydroxy-5beta-cholestanoyl-CoA  (peroxisome)
   Genes: ACAA1 and EHHADH and HSD17B4
   Evidence: PMID 8902629
   KEGG R04813; MetaNetX MNXR105377, MNXR109137 Closed in the default model.

37. MAR01646, EC 1.1.1.35, 1.1.1.211
   (24R,25R)3alpha,7alpha,12alpha,24-tetrahydroxy-5beta-cholestanoyl-CoA + NAD+ -> 3alpha,7alpha,12alpha-trihydroxy-5beta-24-oxocholestanoyl-CoA + H+ + NADH  (peroxisome)
   Genes: ACAA1 and EHHADH and HSD17B4
   Evidence: PMID 11330072
   KEGG R04812; MetaNetX MNXR105376, MNXR109136

38. MAR01652, EC 2.3.1.176, 2.3.1.16
   3alpha,7alpha,12alpha-trihydroxy-5beta-24-oxocholestanoyl-CoA + CoA -> choloyl-CoA + propanoyl-CoA  (peroxisome)
   Genes: ACAA1 or SCP2 or MYO5B
   Evidence: PMID 1121274, 11356164, 6378901
   KEGG R03719; MetaNetX MNXR104297, MNXR108369

39. MAR01663, EC 3.1.2.27
   choloyl-CoA + H2O -> cholate + CoA + H+  (peroxisome)
   Genes: ACOT8
   Evidence: PMID 11454857, 10944470, 10817395, 11673457
   Rhea 14542, 14541; KEGG R07296; MetaNetX MNXR103558, MNXR110971 Closed in the default model.

40. MAR01667, EC 2.3.1.65
   choloyl-CoA + taurine -> CoA + taurocholate  (peroxisome)
   Genes: BAAT
   Evidence: PMID 10884298, 12239217, 12543708, 15026425, 3741411, 6884990
   KEGG R03720; MetaNetX MNXR108370, MNXR96203

41. Bile Acid Coenzyme A: Amino Acid N-Acyltransferase, EC 2.3.1.65
   choloyl-CoA + glycine -> CoA + glycocholate  (peroxisome)
   Genes: BAAT
   MetaNetX MNXR96202 Closed in the default model.

42. Hydroxysteroid (17-Beta) Dehydrogenase 4, EC 3.10.1.1
   3alpha,7alpha,12alpha-trihydroxy-5beta-cholest-24-enoyl-CoA + H+ + NADPH + O2 -> 3alpha,7alpha,12alpha-trihydroxy-5beta-24-oxocholestanoyl-CoA + H2O + NADP+  (peroxisome)
   Genes: HSD17B4
   MetaNetX MNXR100720

43. MAR01639, EC 1.3.3.6, 1.17.99.-
   25(S)THCA-CoA + O2 -> 3alpha,7alpha,12alpha-trihydroxy-5beta-cholest-24-enoyl-CoA + H2O2  (peroxisome)
   Genes: ACOX3 or ACOX1
   Evidence: PMID 11356170, 8943006
   MetaNetX MNXR105369, MNXR124225 Closed in the default model.

44. MAR01635, EC 5.1.99.4
   25(R)THCA-CoA -> 25(S)THCA-CoA  (mitochondria)
   Genes: AMACR
   Evidence: PMID 11864182, 11060344, 10709654, 11060344, 11060344
   KEGG R08734; MetaNetX MNXR112240

45. MAR01637, EC 1.3.3.6, 1.17.99.-
   25(S)THCA-CoA + O2 -> 3alpha,7alpha,12alpha-trihydroxy-5beta-cholest-24-enoyl-CoA + H2O2  (mitochondria)
   Genes: ACOX3 or ACOX1
   Evidence: PMID 10709654
   MetaNetX MNXR105369, MNXR124225

46. MAR01653, EC 2.3.1.176, 2.3.1.16
   3alpha,7alpha,12alpha-trihydroxy-5beta-24-oxocholestanoyl-CoA + CoA -> choloyl-CoA + propanoyl-CoA  (mitochondria)
   Genes: ACAA1 or SCP2 or MYO5B
   Evidence: PMID 1121274, 11356164, 6378901
   KEGG R03719; MetaNetX MNXR104297, MNXR108369

47. MAR01662, EC 3.1.2.27
   choloyl-CoA + H2O -> cholate + CoA + H+  (mitochondria)
   Genes: ACOT8
   Evidence: PMID 11454857, 10944470, 10817395, 11673457
   Rhea 14542, 14541; KEGG R07296; MetaNetX MNXR103558, MNXR110971

48. MAR03799, EC 3.1.2.2
   H2O + propanoyl-CoA -> CoA + H+ + propanoate  (mitochondria)
   Genes: ACOT7 or ACOT2 or BAAT or ACOT4 or ACOT1 or ACOT6
   Evidence: PMID 11013297, 11013297
   Rhea 40104, 40103; MetaNetX MNXR103712 Closed in the default model.

49. MAR01659
   ATP [cytosol] + choloyl-CoA [cytosol] + H2O [cytosol] -> ADP [cytosol] + choloyl-CoA [peroxisome] + H+ [cytosol] + Pi [cytosol]
   Genes: IDH3G or PDZD4 or ABCD1 or SLC6A8 or PNCK or DUSP9 or SSR4 or SRPK3 or BCAP31 or PLXNB3 or L1CAM
   Evidence: PMID 18619829
   MetaNetX MNXR106313 Closed in the default model.

50. MAR01660, EC 3.1.2.27
   choloyl-CoA + H2O -> cholate + CoA + H+  (cytosol)
   Genes: ACOT8
   Evidence: PMID 10884298
   Rhea 14542, 14541; KEGG R07296; MetaNetX MNXR103558, MNXR110971 Closed in the default model.

51. MAR01830, EC 1.14.13.17
   cholate + H2O + NADP+ -> 3alpha,12alpha-dihydroxy-5beta-cholanate + H+ + NADPH + O2  (cytosol)
   Genes: CYP7A1
   Evidence: PMID 12393855, 11344576
   MetaNetX MNXR103610

52. MAR01832, EC 6.2.1.7
   3alpha,12alpha-dihydroxy-5beta-cholanate + ATP + CoA <-> AMP + deoxycholoyl-CoA + PPi  (cytosol)
   Genes: SLC27A5 or SLC27A2
   Evidence: PMID 6639941
   MetaNetX MNXR103707

53. MAR01835, EC 2.3.1.65
   CoA + H+ + taurodeoxycholate <-> deoxycholoyl-CoA + taurine  (cytosol)
   Genes: BAAT
   Evidence: PMID 11980911, 11980911, 10884298
   MetaNetX MNXR103561

54. MAR10069
   deoxycholoyl-CoA + glycine -> CoA + glycodeoxycholate  (cytosol) Closed in the default model.

55. Glycodeoxycholic acid sulfotransferase, EC 2.8.2.14
   glycodeoxycholate + PAPS -> H+ + PAP + Glycodeoxycholic acid 3-sulfate  (cytosol)
   Genes: SULT2A1
   Evidence: PMID 16949895, 19131563, 25210150 Closed in the default model.

56. MAR01843, EC 2.8.2.14
   PAPS + taurolithocholate <-> H+ + PAP + sulfotaurolithocholate  (cytosol)
   Genes: SULT2A1
   KEGG R03987; MetaNetX MNXR108572

57. MAR01668, EC 2.3.1.65
   choloyl-CoA + taurine -> CoA + taurocholate  (cytosol)
   Genes: BAAT
   Evidence: PMID 10884298, 12239217, 12543708, 15026425, 3741411, 6884990
   KEGG R03720; MetaNetX MNXR108370, MNXR96203 Closed in the default model.

58. Taurocholic acid sulfotransferase, EC 2.8.2.14
   PAPS + taurocholate -> H+ + PAP + Taurocholic acid 3-sulfate  (cytosol)
   Genes: SULT2A1
   Evidence: PMID 16949895, 19131563, 25210150 Closed in the default model.

59. MAR01723, EC 2.3.1.65
   chenodeoxycholoyl-CoA + taurine -> CoA + taurochenodeoxycholate  (cytosol)
   Genes: BAAT
   Evidence: PMID 12810727, 6884990
   KEGG R08745 Closed in the default model.

60. Taurochenodeoxycholic acid 6alpha-hydroxylase, EC 1.14.13.97
   NADPH + O2 + taurochenodeoxycholate -> H2O + NADP+ + Taurohyocholic acid; N-(3alpha,6alpha,7alpha-Trihydroxy-5beta-cholan-24-oyl)taurine  (cytosol)
   Genes: CYP3A4
   Evidence: PMID 10216279, 17263554 Closed in the default model.

61. Taurochenodeoxycholic acid sulfotransferase, EC 2.8.2.14
   PAPS + taurochenodeoxycholate -> H+ + PAP + Taurochenodeoxycholic acid 3-sulfate  (cytosol)
   Genes: SULT2A1
   Evidence: PMID 16949895, 19131563, 25210150 Closed in the default model.

62. MAR01841, EC 6.2.1.-, 2.3.1.65
   AMP + H+ + PPi + taurolithocholate <-> ATP + lithocholate + taurine  (cytosol)
   Genes: BAAT
   Evidence: PMID 11980911, 11980911

63. MAR01838, EC 1.14.13.97
   2 H+ + lithocholate + NADPH + O2 -> H2O + hyodeoxycholate + NADP+  (cytosol)
   Genes: CYP3A4
   KEGG R07206; MetaNetX MNXR110894 Closed in the default model.

64. UDP-Glucuronosyltransferase (UGT) cytosolic (hyodeoxycholic acid), EC 2.4.1.17
   hyodeoxycholate + UDP-glucuronate -> H+ + UDP + Hyodeoxycholic acid-24glucuronide, HDCA-24G  (cytosol)
   Genes: UGT2A3 or UGT2A1 or UGT1A3
   Evidence: PMID 10529008, 8244999, 21995321, 23756265 Closed in the default model.

65. UDP-Glucuronosyltransferase (UGT) cytosolic (hyodeoxycholic acid), EC 2.4.1.17
   hyodeoxycholate + UDP-glucuronate -> H+ + UDP + Hyodeoxycholic acid-6glucuronide, HDCA-6G  (cytosol)
   Genes: UGT2A3 or UGT2B4 or UGT2B7 or UGT2A1
   Evidence: PMID 10529008, 8244999, 23756265 Closed in the default model.

66. MAR10121, EC 6.2.1.7
   ATP + CoA + hyodeoxycholate -> AMP + H+ + PPi + hyodeoxycholoyl-CoA  (cytosol) Closed in the default model.

67. MAR10122
   H2O + hyodeoxycholoyl-CoA -> CoA + hyodeoxycholate  (cytosol) Closed in the default model.

68. MAR10123
   taurine + hyodeoxycholoyl-CoA -> CoA + H+ + tauro-hyodeoxycholic acid  (cytosol) Closed in the default model.

69. MAR10124
   glycine + hyodeoxycholoyl-CoA -> CoA + H+ + glycohyodeoxycholic acid  (cytosol) Closed in the default model.

70. MAR01839, EC 1.14.13.95
   H+ + lithocholate + NADPH + O2 -> 3alpha,12alpha-dihydroxy-5beta-cholanate + H2O + NADP+  (cytosol)
   Genes: CYP8B1
   Evidence: PMID 11980911
   MetaNetX MNXR103708 Closed in the default model.

71. MAR01834, EC 3.5.1.24
   3alpha,12alpha-dihydroxy-5beta-cholanate + glycine + H+ -> glycodeoxycholate + H2O  (cytosol)
   KEGG R04486; MetaNetX MNXR108918 Closed in the default model.

72. 3-dehydro-deoxycholic acid formation, EC 1.14.13.97
   3alpha,12alpha-dihydroxy-5beta-cholanate + H+ + NADPH + O2 -> 2 H2O + NADP+ + 3-dehydro-Deoxycholate  (cytosol)
   Genes: CYP3A4
   Evidence: PMID 15708356, 17263554 Closed in the default model.

73. UDP-Glucuronosyltransferase (UGT) cytosolic (deoxycholic acid), EC 2.4.1.17
   3alpha,12alpha-dihydroxy-5beta-cholanate + UDP-glucuronate -> UDP + Deoxycholic acid-24glucuronide, CDA-24G  (cytosol)
   Genes: UGT2B7 or UGT2A1
   Evidence: PMID 23756265, 21995321 Closed in the default model.

74. UDP-Glucuronosyltransferase (UGT) cytosolic (deoxycholic acid), EC 2.4.1.17
   3alpha,12alpha-dihydroxy-5beta-cholanate + UDP-glucuronate -> UDP + Deoxycholic acid-3glucuronide, CDA-3G  (cytosol)
   Genes: UGT2B7 or UGT2A1
   Evidence: PMID 23756265, 21995321 Closed in the default model.

75. Deoxycholic acid sulfotransferase, EC 2.8.2.14
   3alpha,12alpha-dihydroxy-5beta-cholanate + PAPS -> H+ + PAP + Deoxycholic acid 3-sulfate  (cytosol)
   Genes: SULT2A1
   Evidence: PMID 16949895, 19131563, 25210150 Closed in the default model.

76. MAR01844, EC 6.2.1.-, 2.3.1.65
   AMP + glycolithocholate + H+ + PPi <-> ATP + glycine + lithocholate  (cytosol)
   Genes: BAAT
   Evidence: PMID 11980911, 11980911

77. MAR01670, EC 2.3.1.65
   choloyl-CoA + glycine -> CoA + glycocholate  (cytosol)
   Genes: BAAT
   Evidence: PMID 10884298, 12239217, 12543708, 15026425, 3741411, 6884990
   KEGG R03718; MetaNetX MNXR108368, MNXR96202

78. Glycocholic acid sulfotransferase, EC 2.8.2.14
   glycocholate + PAPS -> H+ + PAP + Glycocholic acid 3-sulfate  (cytosol)
   Genes: SULT2A1
   Evidence: PMID 16949895, 19131563, 25210150 Closed in the default model.

79. MAR01722, EC 2.3.1.65
   chenodeoxycholoyl-CoA + glycine -> CoA + glycochenodeoxycholate  (cytosol)
   Genes: BAAT
   Evidence: PMID 12810727, 6884990
   KEGG R08744; MetaNetX MNXR96206 Closed in the default model.

80. Glycochenodeoxycholic acid sulfotransferase, EC 2.8.2.14
   glycochenodeoxycholate + PAPS -> H+ + PAP + Glycochenodeoxycholic acid 3-sulfate  (cytosol)
   Genes: SULT2A1
   Evidence: PMID 16949895, 19131563, 25210150 Closed in the default model.

81. Formation of Glycoursodeoxycholate
   glycine + Ursodeoxycholyl Coenzyme A -> CoA + glycoursodeoxycholate  (cytosol)
   Genes: BAAT
   Evidence: PMID 11344576, 6631218 Closed in the default model.

82. Transport of Bile Acid, Glycoursodeoxycholate, Active Transport
   ATP [cytosol] + glycoursodeoxycholate [cytosol] + H2O [cytosol] -> ADP [cytosol] + glycoursodeoxycholate [extracellular] + H+ [cytosol] + Pi [cytosol]
   Genes: ABCB11 or ABCC3 or ABCC11
   Evidence: PMID 19498215
   Rhea 50069, 50068 Closed in the default model.

83. Glycoursodeoxycholic acid sulfotransferase, EC 2.8.2.14
   glycoursodeoxycholate + PAPS -> H+ + PAP + Glycoursodeoxycholic acid 3-sulfate  (cytosol)
   Genes: SULT2A1
   Evidence: PMID 16949895, 19131563, 25210150 Closed in the default model.

84. MAR10108
   glycine + hyocholoyl-CoA -> CoA + H+ + glycohyocholic acid  (cytosol)
   Evidence: PMID 12810727, 6884990 Closed in the default model.

85. MAR10114
   glycine + dehydrocholoyl-CoA -> CoA + H+ + glycodehydrocholic acid  (cytosol)
   Evidence: PMID 12810727, 6884990 Closed in the default model.

86. MAR10131
   glycine + ursodeoxycholoyl-CoA -> CoA + glycoursodeoxycholate  (cytosol)

87. 3-dehydro-lithocholic acid formation, EC 1.14.13.97
   H+ + lithocholate + NADPH + O2 -> 2 H2O + NADP+ + 3-dehydro-Lithocholate  (cytosol)
   Genes: CYP3A4
   Evidence: PMID 15708356, 17263554 Closed in the default model.

88. UDP-Glucuronosyltransferase (UGT) cytosolic (lithocholic acid), EC 2.4.1.17
   lithocholate + UDP-glucuronate -> UDP + Lithocholic acid-24glucuronide, CDCA-24G  (cytosol)
   Genes: UGT2A3 or UGT2B7 or UGT2A1 or UGT1A3
   Evidence: PMID 17058234, 23756265, 25210150 Closed in the default model.

89. UDP-Glucuronosyltransferase (UGT) cytosolic (lithocholic acid), EC 2.4.1.17
   lithocholate + UDP-glucuronate -> UDP + Lithocholic acid-3glucuronide, CDCA-3G  (cytosol)
   Genes: UGT2A3 or UGT2B7 or UGT2A1
   Evidence: PMID 17058234, 23756265, 25210150, 16749861, 10529008, 21995321 Closed in the default model.

90. Lithocholic acid sulfotransferase, EC 2.8.2.14
   lithocholate + PAPS -> H+ + PAP + Lithocholic acid 3-sulfate  (cytosol)
   Genes: SULT2A1
   Evidence: PMID 16949895, 19131563, 25210150 Closed in the default model.

91. Formation of Tauroursodeoxycholate
   taurine + Ursodeoxycholyl Coenzyme A -> CoA + tauroursodeoxycholate  (cytosol)
   Genes: BAAT
   Evidence: PMID 11344576, 6631218 Closed in the default model.

92. Transport of Bile Acid, Tauroursodeoxycholate, Active Transport
   ATP [cytosol] + H2O [cytosol] + tauroursodeoxycholate [cytosol] -> ADP [cytosol] + H+ [cytosol] + Pi [cytosol] + tauroursodeoxycholate [extracellular]
   Genes: ABCB11 or ABCC3 or ABCC11
   Evidence: PMID 19498215
   Rhea 50073, 50072 Closed in the default model.

93. Tauroursodeoxycholic acid sulfotransferase, EC 2.8.2.14
   PAPS + tauroursodeoxycholate -> H+ + PAP + Tauroursodeoxycholic acid 3-sulfate  (cytosol)
   Genes: SULT2A1
   Evidence: PMID 16949895, 19131563, 25210150 Closed in the default model.

94. MAR10099
   taurine + omega-muricholoyl-CoA -> CoA + H+ + tauro-omega-muricholic acid  (cytosol)
   Evidence: PMID 12810727, 6884990 Closed in the default model.

95. MAR10107
   taurine + hyocholoyl-CoA -> CoA + H+ + taurohyocholic acid  (cytosol)
   Evidence: PMID 12810727, 6884990 Closed in the default model.

96. MAR10113
   taurine + dehydrocholoyl-CoA -> CoA + H+ + taurodehydrocholic acid  (cytosol)
   Evidence: PMID 12810727, 6884990 Closed in the default model.

97. MAR10130
   taurine + ursodeoxycholoyl-CoA -> CoA + tauroursodeoxycholate  (cytosol)

98. 3-dehydrocholic acid formation, EC 1.14.13.97
   cholate + H+ + NADPH + O2 -> 2 H2O + NADP+ + 3-Dehydrocholic acid; 3oxo-7alpha,12alpha-Dihydroxy-5beta-cholan-24-oic acid  (cytosol)
   Genes: CYP3A4
   Evidence: PMID 15708356, 17263554 Closed in the default model.

99. UDP-Glucuronosyltransferase (UGT) cytosolic (cholic acid), EC 2.4.1.17
   cholate + UDP-glucuronate -> UDP + Cholic acid-24glucuronide, CA-24G  (cytosol)
   Genes: UGT2A1
   Evidence: PMID 10529008, 8244999, 21995321, 23756265 Closed in the default model.

100. Cholic acid sulfotransferase, EC 2.8.2.14
   cholate + PAPS -> H+ + PAP + Cholic acid 3-sulfate  (cytosol)
   Genes: SULT2A1
   Evidence: PMID 16949895, 19131563, 25210150 Closed in the default model.

101. MAR01673, EC 1.3.1.3, 1.3.99.6
   7alpha-hydroxycholest-4-en-3-one + H+ + NADPH -> 7alpha-hydroxy-5beta-cholestan-3-one + NADP+  (cytosol)
   Genes: AKR1D1
   Evidence: PMID 7508385
   Rhea 46641, 46640; KEGG R04817; MetaNetX MNXR109138, MNXR124222

102. MAR01676, EC 1.1.1.213, 1.1.1.50
   7alpha-hydroxy-5beta-cholestan-3-one + H+ + NADPH -> 5beta-cholestane-3alpha,7alpha-diol + NADP+  (cytosol)
   Genes: AKR1C2 or AKR1C1 or AKR1C3 or AKR1C4
   Evidence: PMID 1554355, 1591235, 3459552
   KEGG R04819; MetaNetX MNXR105378, MNXR109140 Closed in the default model.

103. MAR01681, EC 1.14.13.15
   5beta-cholestane-3alpha,7alpha-diol + H+ + NADPH + O2 -> 5beta-cholestane-3alpha,7alpha,26-triol + H2O + NADP+  (cytosol)
   Genes: CYP27A1
   Evidence: PMID 1708392, 2019602, 9660774
   MetaNetX MNXR124746

104. RE1826C, EC 1.1.1.1
   5beta-cholestane-3alpha,7alpha-diol + H+ + NADPH + O2 -> H2O + NADP+ + 5beta-cholestane-3alpha,7alpha,27-triol  (cytosol)
   Evidence: PMID 11454857
   MetaNetX MNXR103553 Closed in the default model.

105. RE1804C, EC 1.5.3.11
   NAD+ + 5beta-cholestane-3alpha,7alpha,27-triol -> 3alpha,7alpha-dihydroxy-5beta-cholestan-26-al + H+ + NADH  (cytosol)
   Evidence: PMID 9660774
   MetaNetX MNXR103540 Closed in the default model.

106. MAR01684, EC 1.1.1.1
   3alpha,7alpha-dihydroxy-5beta-cholestan-26-al + H+ + NADH -> 5beta-cholestane-3alpha,7alpha,26-triol + NAD+  (cytosol)
   Genes: ADHFE1 or ADH6 or ADH1A or ADH7 or ADH1B or ADH5 or ADH4 or ADH1C
   Evidence: PMID 5487878, 6338006, 6379302
   KEGG R04805; MetaNetX MNXR105375, MNXR109129 Closed in the default model.

107. MAR01692, EC 1.2.1.3
   3alpha,7alpha-dihydroxy-5beta-cholestan-26-al + H2O + NAD+ -> 3alpha,7alpha-dihydroxy-5beta-cholestanate + 2 H+ + NADH  (cytosol)
   Genes: ALDH3A2 or ALDH2 or ALDH1B1 or ALDH9A1 or ALDH7A1
   Evidence: PMID 11182138, 8155713, 9538213
   KEGG R04506; MetaNetX MNXR108934 Closed in the default model.

108. MAR01697, EC 6.2.1.28, 6.2.1.7
   3alpha,7alpha-dihydroxy-5beta-cholestanate + ATP + CoA -> 25(R)DHCA-CoA + AMP + PPi  (cytosol)
   Genes: SLC27A5 or SLC27A2
   Evidence: PMID 10479480, 10749848, 11980911
   KEGG R08738; MetaNetX MNXR124747

109. Propionyl Coenzyme A C2-Trimethyltridecanoyltransferase, EC 2.3.1.154
   25(R)DHCA-CoA + CoA + O2 -> chenodeoxycholoyl-CoA + H2O + propanoyl-CoA  (cytosol)
   Evidence: PMID 10706581
   MetaNetX MNXR103560 Closed in the default model.

110. MAR01718, EC 3.1.2.2
   chenodeoxycholoyl-CoA + H2O -> chenodiol + CoA + H+  (cytosol)
   Genes: ACOT7 or ACOT2 or BAAT or ACOT4 or ACOT1 or ACOT6
   Evidence: PMID 11673457, 11454857, 10944470, 10817395
   KEGG R03974; MetaNetX MNXR103559 Closed in the default model.

111. MAR01726, EC 6.2.1.7
   AMP + chenodeoxycholoyl-CoA + PPi <-> ATP + chenodiol + CoA  (cytosol)
   Genes: SLC27A5 or SLC27A2
   Evidence: PMID 10749848, 10884298, 15026425, 438652, 6173037
   KEGG R08743; MetaNetX MNXR103559, MNXR105363

112. MAR01729, EC 2.8.2.14
   chenodiol + PAPS -> H+ + PAP + sulfochenodeoxycholate  (cytosol)
   Genes: SULT2A1 Closed in the default model.

113. MAR01730, EC 3.1.6.2
   H2O + sulfochenodeoxycholate -> chenodiol + H+ + sulfate  (cytosol)
   Genes: STS
   Evidence: PMID 1606923, 10049998

114. RE1807C, EC 5.3.3.8
   3alpha,7alpha-dihydroxy-5beta-cholestan-26-al + H2O + NADP+ -> 3alpha,7alpha-dihydroxy-5beta-cholestanate + 2 H+ + NADPH  (cytosol)
   Evidence: PMID 9660774
   MetaNetX MNXR103542 Closed in the default model.

115. MAR01678, EC 1.1.1.50
   7alpha-hydroxy-5beta-cholestan-3-one + H+ + NADH -> 5beta-cholestane-3alpha,7alpha-diol + NAD+  (cytosol)
   Genes: AKR1C4
   Evidence: PMID 1554355, 1591235, 3459552
   KEGG R04818; MetaNetX MNXR109139, MNXR95668